Leptolyngbya_sp.O-77 (paromita98/RECONSTRUCTION-OF-GENOME-SCALE-METABOLIC-MODEL): theophylline degradation
Organism: an organism or community that the file does not name
8 reactions and 2 genes.

- H2O + O2 + HYXN -> H2O2 + XAN in the cytosol. Hypoxanthine:oxygen oxidoreductase (EC 1.17.3.2, 1.1.3.22), encoded by NZ_AP017367_1_3898047_3899387 and NZ_AP017367_1_3899423_3901699.
- H2O + O2 + XAN -> H2O2 + Urate in the cytosol. Xanthine:oxygen oxidoreductase (EC 1.17.3.2, 1.1.3.22), encoded by NZ_AP017367_1_3898047_3899387 and NZ_AP017367_1_3899423_3901699.
- H2O + O2 + 1-Methylxanthine -> H2O2 + 1-Methyluric acid in the cytosol. 1-methylxanthine:oxygen oxidoreductase (EC 1.17.3.2, 1.1.3.22), encoded by NZ_AP017367_1_3898047_3899387 and NZ_AP017367_1_3899423_3901699.
- H2O + O2 + Paraxanthine -> H2O2 + 1,7-Dimethyluric acid in the cytosol. 1,7-dimethylxanthine:oxygen oxidoreductase (EC 1.17.3.2, 1.1.3.22), encoded by NZ_AP017367_1_3898047_3899387 and NZ_AP017367_1_3899423_3901699.
- H2O + O2 + Theobromine -> H2O2 + 3,7-Dimethyluric acid in the cytosol. 3,7-dimethylxanthine:oxygen oxidoreductase (EC 1.17.3.2, 1.1.3.22), encoded by NZ_AP017367_1_3898047_3899387 and NZ_AP017367_1_3899423_3901699.
- H2O + O2 + 7-Methylxanthine -> H2O2 + 7-Methyluric acid in the cytosol. 7-methylxanthine:oxygen oxidoreductase (EC 1.17.3.2, 1.1.3.22), encoded by NZ_AP017367_1_3898047_3899387 and NZ_AP017367_1_3899423_3901699.
- 2 H2O + 2 O2 + Mercaptopurine -> 2 H2O2 + 6-Thiourate in the cytosol. 6-mercaptopurin:oxygen oxidoreductase (EC 1.17.3.2, 1.1.3.22), encoded by NZ_AP017367_1_3898047_3899387 and NZ_AP017367_1_3899423_3901699.
- H2O + H+ + O2 + 4-Imidazolone-5-propanoate -> H2O2 + Hydantoin-propionate in the cytosol. 4-imidazolone-5-propanoate:oxygen oxidoreductase (EC 1.17.3.2, 1.1.3.22), encoded by NZ_AP017367_1_3898047_3899387 and NZ_AP017367_1_3899423_3901699.

Genes: NZ_AP017367_1_3898047_3899387, NZ_AP017367_1_3899423_3901699